A KEGG organism pathway
Organism: Streptomyces sp. 71268 (Prokaryotes > Bacteria > Actinomycetota > Streptomyces)
Genes are placed on KEGG's reference pathway by orthology. The organism may not use every step.
Only part of this genome's gene assignments is listed here.

Genes
- ffs (OYE22_17395): signal recognition particle 4.5S RNA [K01983]
- secA (OYE22_21690): preprotein translocase subunit SecA [K03070; EC 7.4.2.8]
- secD (OYE22_03955): preprotein translocase subunit SecD [K03072]
- secE (OYE22_13085): preprotein translocase subunit SecE [K03073]
- secF (OYE22_03950): preprotein translocase subunit SecF [K03074]
- secG (OYE22_27035): preprotein translocase subunit SecG [K03075]
- secY (OYE22_12890): preprotein translocase subunit SecY [K03076]
- lepB (OYE22_07710): signal peptidase I [K03100; EC 3.4.21.89]
- lepB (OYE22_07715): signal peptidase I [K03100; EC 3.4.21.89]
- lepB (OYE22_07720): signal peptidase I [K03100; EC 3.4.21.89]
- lspA (OYE22_26440): signal peptidase II [K03101; EC 3.4.23.36]
- ffh (OYE22_07760): signal recognition particle protein [K03106; EC 3.6.5.4]
- ftsY (OYE22_07785): signal recognition particle-docking protein FtsY [K03110]
- tatA (OYE22_04610): sec-independent protein translocase protein TatA [K03116]
- tatC (OYE22_04605): sec-independent protein translocase protein TatC [K03118]
- yajC (OYE22_03960): preprotein translocase subunit YajC [K03210]
- yidC (OYE22_16040): membrane protein insertase YidC [K03217]
- secD (OYE22_03145): protein translocase subunit SecD [K12257]

The pathway described above: Protein export - Streptomyces sp. 71268
KEGG pathway strz03060
Class: Genetic Information Processing > Folding, sorting and degradation

The protein export is the active transport of proteins from the cytoplasm to the exterior of the cell, or to the periplasmic compartment in Gram-negative bacteria. The sec dependent pathway is the general protein export system that transports newly synthesized proteins into or across the cell membrane. The translocation channel is formed from a conserved trimeric membrane protein complex, called the Sec61/SecY complex. The twin-arginine translocation (Tat) pathway is another protein transport system that transports folded proteins in bacteria, archaea, and chloroplasts. Many Tat systems comprise three functionally different membrane proteins, TatA, TatB, and TatC, but TatA and TatE seem to have overlapping functions, with TatA having by far the more important role.
